Path2Models BMID000000140489: Biosynthesis of unsaturated fatty acids
Organism: Cyclobacterium marinum (strain ATCC 25205 / DSM 745)
12 reactions and 17 genes.
The model assigns no subsystems; reactions are grouped by the KEGG pathway of their KEGG reaction, so a group may be only a fragment of its pathway. Arrows are two-way because the pipeline did not curate directions.

reaction | equation | compartment | EC | gene rule | PMID
Acyl-[acyl-carrier-protein],hydrogen-donor:oxygen oxidoreductase | Oleoyl-[acyl-carrier protein] + 2 H2O + an oxidized electron acceptor ⇌ Octadecanoyl-[acyl-carrier protein] + AH2 + dioxygen | intracellular | 1.14.19.2 | Cycma_1160 or Cycma_5088 | -
R07765 | H(+) + NADH(2-) + (2E)-Octadecenoyl-[acp] ⇌ Octadecanoyl-[acyl-carrier protein] + NAD(+) | intracellular | 1.3.1.93 | Cycma_2384 | -
steroyl-CoA,hydrogen-donor:oxygen oxidoreductase | 2 H(+) + 2 ferrocytochrome b5 + stearoyl-CoA(4-) + dioxygen ⇌ 2 ferricytochrome b5 + 2 H2O + oleoyl-CoA(4-) | intracellular | 1.14.19.1 | Cycma_1160 or Cycma_5088 or MetaCyc_GHDK_1168_MONOMER or MetaCyc_GHDK_1295_MONOMER or MetaCyc_GHDK_1470_MONOMER or MetaCyc_GHDK_5137_MONOMER | -
Oleoyl-CoA hydrolase | H2O + oleoyl-CoA(4-) ⇌ H(+) + CoA + oleate | intracellular | 3.1.2.-, 3.1.2.2, 3.1.2.20 | Cycma_2543 | -
R07764 | H2O + (2E)-Octadecenoyl-[acp] ⇌ 3-Hydroxyoctadecanoyl-[acp] | intracellular | 4.2.1.134 | Cycma_4919 | -
R07763 | H(+) + 3-Oxostearoyl-[acp] + NADPH ⇌ 3-Hydroxyoctadecanoyl-[acp] + NADP(+) | intracellular | 1.1.1.100 | Cycma_1227 or Cycma_1664 or Cycma_3204 or Cycma_3228 | -
R07759 | H(+) + 3-oxooctadecanoyl-CoA(4-) + NADPH ⇌ 3-hydroxyoctadecanoyl-CoA(4-) + NADP(+) | intracellular | 1.1.1.-, 1.1.1.211, 1.1.1.330 | Cycma_1227 or Cycma_1664 or Cycma_3204 or Cycma_3228 | -
R07762 | CO(2) + 3-Oxostearoyl-[acp] + holo-[acyl-carrier protein] ⇌ carboxyacetyl-[acyl-carrier protein] + palmitoyl-[acyl-carrier protein] | intracellular | 2.3.1.179, 2.3.1.199, 2.3.1.41 | Cycma_0536 | -
R07950 | FAD + (6Z,9Z,12Z,15Z,18Z)-Tetracosapentaenoyl-CoA ⇌ FADH2 + (2E,6Z,9Z,12Z,15Z,18Z)-Tetracosahexa-2,6,9,12,15,18-enoyl-CoA | intracellular | 1.3.3.6 | Cycma_3937 | -
Stearoyl-CoA hydrolase | H2O + stearoyl-CoA(4-) ⇌ H(+) + CoA + stearate | intracellular | 3.1.2.2, 3.1.2.20 | Cycma_2543 | -
Palmitoyl-CoA hydrolase | H2O + palmitoyl-CoA ⇌ H(+) + palmitate + CoA | intracellular | 3.1.2.2, 3.1.2.22 | Cycma_2543 or Cycma_3564 or MetaCyc_GHDK_2917_MONOMER | -
R07934 | FAD + (6Z,9Z,12Z,15Z,18Z,21Z)-Tetracosahexaenoyl-CoA ⇌ FADH2 + (2E,6Z,9Z,12Z,15Z,18Z,21Z)-Tetracosahepta-2,6,9,12,15,18,21-enoyl- CoA | intracellular | 1.3.3.6 | Cycma_3937 | -

Genes: Cycma_1160, Cycma_5088, Cycma_2384, Cycma_4919, Cycma_0536, Cycma_1227, Cycma_1664, Cycma_3204, Cycma_3228, Cycma_3937, Cycma_2543, Cycma_3564, MetaCyc_GHDK_2917_MONOMER, MetaCyc_GHDK_1168_MONOMER, MetaCyc_GHDK_1295_MONOMER, MetaCyc_GHDK_1470_MONOMER, MetaCyc_GHDK_5137_MONOMER